ecModel_batch (Yeast-Species-GEMs, ec_yHMPu5000034710_Kluyveromyces_dobzhanskii_GEM): Phenylalanine metabolism
Organism: an organism that the file does not name
30 reactions and 13 genes.

1. aldehyde dehydrogenase (3-aminopropanal, NAD), EC 1.2.1.3
   3-aminopropanal + H2O + NAD -> beta-alanine + 2 H+ + NADH  (cytoplasm)
   Genes: HFD1 or ALD3 or ALD2

2. acetaldehyde dehydrogenase, EC 1.2.1.3
   acetaldehyde + H2O + NAD -> acetate + H+ + NADH  (cytoplasm)
   Genes: HFD1 or ALD2 or ALD5 or ALD4

3. 2-aminoadipate transaminase, EC 2.6.1.39, 2.6.1.57, 2.6.1.7
   2-oxoadipic acid + L-glutamate -> 2-oxoglutarate + L-2-aminoadipate  (cytoplasm)
   Genes: YER152C or ARO8 or BNA3

4. L-erythro-4-hydroxyglutamate:2-oxoglutarate aminotransferase, EC 2.6.1.1
   2-oxoglutarate + erythro-4-hydroxy-L-glutamic acid -> 4-hydroxy-2-oxoglutarate + L-glutamate  (cytoplasm)
   Genes: AAT2

5. histidinol-phosphate transaminase, EC 2.6.1.9
   3-(imidazol-4-yl)-2-oxopropyl dihydrogen phosphate + L-glutamate -> 2-oxoglutarate + L-histidinol phosphate  (cytoplasm)
   Genes: HIS5

6. phenylalanine transaminase, EC 2.6.1.39, 2.6.1.57
   2-oxoglutarate + L-phenylalanine -> keto-phenylpyruvate + L-glutamate  (cytoplasm)
   Genes: ARO8

7. phenylpyruvate decarboxylase, EC 4.1.1.43
   H+ + keto-phenylpyruvate -> CO2 + phenylacetaldehyde  (cytoplasm)
   Genes: ARO10

8. aldehyde dehydrogenase (phenylacetaldehyde, NAD), EC 1.2.1.3
   H2O + NAD + phenylacetaldehyde -> 2 H+ + NADH + phenylacetic acid  (cytoplasm)
   Genes: ALD3 or ALD2

9. tryptophan transaminase, EC 2.6.1.57, 2.6.1.7
   keto-phenylpyruvate + L-tryptophan -> indole-3-pyruvate + L-phenylalanine  (cytoplasm)
   Genes: ARO9

10. phenylalanine transaminase, EC 2.6.1.57, 2.6.1.7
   L-phenylalanine + pyruvate -> keto-phenylpyruvate + L-alanine  (cytoplasm)
   Genes: ARO9

11. phenylalanine transaminase (reversible), EC 2.6.1.39, 2.6.1.57
   keto-phenylpyruvate + L-glutamate -> 2-oxoglutarate + L-phenylalanine  (cytoplasm)
   Genes: ARO8

12. tryptophan transaminase, EC 2.6.1.39, 2.6.1.57
   2-oxoglutarate + L-tryptophan -> indole-3-pyruvate + L-glutamate  (cytoplasm)
   Genes: ARO8

13. tyrosine transaminase, EC 2.6.1.39, 2.6.1.57
   3-(4-hydroxyphenyl)pyruvate + L-glutamate -> 2-oxoglutarate + L-tyrosine  (cytoplasm)
   Genes: ARO8

14. 2-aminoadipate transaminase (reversible), EC 2.6.1.39, 2.6.1.57, 2.6.1.7
   2-oxoglutarate + L-2-aminoadipate -> 2-oxoadipic acid + L-glutamate  (cytoplasm)
   Genes: YER152C or ARO8 or BNA3

15. aspartate transaminase (reversible) (arm)
   L-glutamate + oxaloacetate -> pmet_r_0216_REV  (cytoplasm)
   Genes: AAT2 or AAT1

16. aspartate transaminase (reversible) (No1)
   4.8393e-07 prot_A0A0A8LBA8 + pmet_r_0216_REV -> 2-oxoglutarate + L-aspartate  (cytoplasm)
   Genes: AAT2

17. tyrosine transaminase (reversible), EC 2.6.1.39, 2.6.1.57
   2-oxoglutarate + L-tyrosine -> 3-(4-hydroxyphenyl)pyruvate + L-glutamate  (cytoplasm)
   Genes: ARO8

18. tyrosine transaminase, EC 2.6.1.57, 2.6.1.7
   3-(4-hydroxyphenyl)pyruvate + L-alanine -> L-tyrosine + pyruvate  (cytoplasm)
   Genes: ARO9

19. tyrosine transaminase (reversible), EC 2.6.1.57, 2.6.1.7
   L-tyrosine + pyruvate -> 3-(4-hydroxyphenyl)pyruvate + L-alanine  (cytoplasm)
   Genes: ARO9

20. phenylalanine transaminase (reversible), EC 2.6.1.57, 2.6.1.7
   keto-phenylpyruvate + L-alanine -> L-phenylalanine + pyruvate  (cytoplasm)
   Genes: ARO9

21. aspartate transaminase (arm)
   2-oxoglutarate + L-aspartate -> pmet_r_0216  (cytoplasm)
   Genes: AAT2 or AAT1

22. aspartate transaminase (No1)
   pmet_r_0216 + 8.6266e-07 prot_A0A0A8LBA8 -> L-glutamate + oxaloacetate  (cytoplasm)
   Genes: AAT2

23. aspartate transaminase (No2)
   pmet_r_0216 + 8.6266e-07 prot_A0A0A8LCR1 -> L-glutamate + oxaloacetate  (cytoplasm)
   Genes: AAT1

24. aspartate transaminase (reversible) (No2)
   4.8393e-07 prot_A0A0A8LCR1 + pmet_r_0216_REV -> 2-oxoglutarate + L-aspartate  (cytoplasm)
   Genes: AAT1

25. aspartate transaminase, EC 2.6.1.1
   2-oxoglutarate + L-aspartate -> L-glutamate + oxaloacetate  (peroxisome)
   Genes: AAT2

26. tyrosine transaminase, EC 2.6.1.1
   3-(4-hydroxyphenyl)pyruvate + L-glutamate -> 2-oxoglutarate + L-tyrosine  (peroxisome)
   Genes: AAT2

27. L-erythro-4-hydroxyglutamate:2-oxoglutarate aminotransferase, EC 2.6.1.1
   2-oxoglutarate + erythro-4-hydroxy-L-glutamic acid -> 4-hydroxy-2-oxoglutarate + L-glutamate  (peroxisome)
   Genes: AAT2

28. aspartate transaminase (reversible), EC 2.6.1.1
   L-glutamate + oxaloacetate -> 2-oxoglutarate + L-aspartate  (peroxisome)
   Genes: AAT2

29. aspartate transaminase (No1)
   L-glutamate [mitochondrion] + oxaloacetate [mitochondrion] + 4.8393e-07 prot_A0A0A8LCR1 [cytoplasm] -> 2-oxoglutarate [mitochondrion] + L-aspartate [mitochondrion]
   Genes: AAT1

30. L-erythro-4-hydroxyglutamate:2-oxoglutarate aminotransferase (No1)
   2-oxoglutarate [mitochondrion] + erythro-4-hydroxy-L-glutamic acid [mitochondrion] + 8.6266e-07 prot_A0A0A8LCR1 [cytoplasm] -> 4-hydroxy-2-oxoglutarate [mitochondrion] + L-glutamate [mitochondrion]
   Genes: AAT1

Genes: YER152C, ARO8, BNA3, HFD1, ALD3, ALD2, AAT2, HIS5, ARO10, ALD5, ALD4, ARO9, AAT1